One subsystem of UO_31 (SysBioChalmers/EnzymeConstrained_humanModels), a genome-scale metabolic model of Homo sapiens: 14 reactions and 20 genes.

1. HMR_4130, EC 2.7.1.6
   ATP + galactose => ADP + alpha-D-galactose-1-phosphate + H+  (cytosol)
   Genes: GALK1 or GALK2

2. HMR_4131, EC 2.7.7.12
   glucose-1-phosphate + UDP-galactose <=> alpha-D-galactose-1-phosphate + UDP-glucose  (cytosol)
   Genes: GALT

3. HMR_8767, EC 2.7.7.12
   alpha-D-galactose-1-phosphate + H+ + UTP => PPi + UDP-galactose  (cytosol)
   Genes: GALT

4. HMR_4128, EC 5.1.3.2
   UDP-galactose <=> UDP-glucose  (cytosol)
   Genes: GALE
   Evidence: PMID 191453, 845161

5. HMR_4132, EC 2.7.7.12
   galactose-1-phosphate + UDP-glucose => glucose-1-phosphate + UDP-galactose  (cytosol)
   Genes: GALT
   Evidence: PMID 10993714

6. HMR_3944, EC 2.7.7.9
   glucose-1-phosphate + H+ + UTP => PPi + UDP-glucose  (cytosol)
   Genes: UGP2
   Evidence: PMID 223665, 4433565, 4436332, 6318818, 6320876, 8612650

7. HMR_4303, EC 3.2.1.10, 3.2.1.20, 3.2.1.48
   H2O + sucrose => fructose + glucose  (extracellular)
   Genes: GAA or GANC
   Evidence: PMID 12055199

8. HMR_4414, EC 2.7.1.6
   ATP + galactose => ADP + galactose-1-phosphate + H+  (cytosol)
   Genes: GALK1 or GALK2 or FAM227B
   Evidence: PMID 8908517

9. HMR_4416, EC 3.2.1.22, 3.2.1.23
   galactosylglycerol + H2O => galactose + glycerol  (extracellular)
   Genes: GLA or GLB1 or RPL36A
   Evidence: PMID 3569296

10. HMR_7674, EC 2.4.1.22
   glucose + UDP-galactose => H+ + lactose + UDP  (Golgi apparatus)
   Genes: B4GALT1 or B4GALT2

11. HMR_8766, EC 1.1.1.21
   galactose + H+ + NADPH <=> galactitol + NADP+  (cytosol)
   Genes: AKR1B1 or AKR1B10

12. HMR_4774, EC 2.7.1.11
   CDP + H+ + tagatose-1,6-bisphosphate <=> CTP + D-tagatose-6-phosphate  (cytosol)
   Genes: PFKP or PFKL or PFKM
   Evidence: PMID 131802, 1810251, 193556, 2987258, 6091737

13. HMR_4775, EC 2.7.1.11
   D-tagatose-6-phosphate + ITP <=> H+ + IDP + tagatose-1,6-bisphosphate  (cytosol)
   Genes: PFKP or PFKL or PFKM
   Evidence: PMID 131802, 1810251

14. Fructose-Bisphosphate Aldolase, EC 4.1.2.13
   D-tagatose-6-phosphate <=> DHAP + glyceraldehyde  (cytosol)
   Genes: ALDOA or LOC112694756

Subsystem: Galactose metabolism